# Phenylalanine, tyrosine and tryptophan biosynthesis - Pedobacter sp. FW305-3-2-15-E-R2A2
KEGG pathway pedf00400
Organism: Pedobacter sp. FW305-3-2-15-E-R2A2 (Prokaryotes > Bacteria > Bacteroidota > Pedobacter)
Genes are placed on KEGG's reference pathway by orthology. The organism may not use every step.
Only part of this genome's gene assignments is listed here.
Class: Metabolism > Amino acid metabolism

Reactions
- 2-Dehydro-3-deoxy-D-arabino-heptonate 7-phosphate => 3-Dehydroquinate. 2-Dehydro-3-deoxy-D-arabino-heptonate 7-phosphate <=> 3-Dehydroquinate + Orthophosphate (R03083, EC 4.2.3.4). Catalysed by 3-dehydroquinate synthase: aroB (AAFF35_21450).
- 3-Dehydroquinate <=> 3-Dehydroshikimate. 3-Dehydroquinate <=> 3-Dehydroshikimate + H2O (R03084, EC 4.2.1.10). Catalysed by 3-dehydroquinate dehydratase II: aroQ (AAFF35_14750).
- Chorismate => Anthranilate. Chorismate + Ammonia <=> Anthranilate + Pyruvate + H2O (R00985, EC 4.1.3.27). Catalysed by anthranilate synthase component I: AAFF35_30070.
- Chorismate => Anthranilate. Chorismate + L-Glutamine <=> Anthranilate + Pyruvate + L-Glutamate (R00986, EC 4.1.3.27). Catalysed by anthranilate synthase component I: AAFF35_30070.
- Phenylpyruvate <=> L-Phenylalanine. L-Phenylalanine + 2-Oxoglutarate <=> Phenylpyruvate + L-Glutamate (R00694, EC 2.6.1.9). Catalysed by histidinol-phosphate aminotransferase: hisC (AAFF35_04405).
- 3-(4-Hydroxyphenyl)pyruvate <=> L-Tyrosine. L-Tyrosine + 2-Oxoglutarate <=> 3-(4-Hydroxyphenyl)pyruvate + L-Glutamate (R00734, EC 2.6.1.9). Catalysed by histidinol-phosphate aminotransferase: hisC.
